A KEGG organism pathway
Organism: Hydrogenobaculum sp. Y04AAS1 (Prokaryotes > Bacteria > Aquificota > Hydrogenobaculum) (part 5 of 5)
Projected from a reference pathway through KEGG orthologs, so not all of it need apply to this organism.

[Further reactions]
* Dimethylallyl diphosphate <=> tRNA containing 6-isopentenyladenosine. Dimethylallyl diphosphate + tRNA adenine <=> Diphosphate + tRNA containing 6-isopentenyladenosine (R01122, EC 2.5.1.75). Catalysed by tRNA dimethylallyltransferase: HY04AAS1_0116.
* 2-Oxobutanoate <=> Propanoyl-CoA. 2 Oxidized ferredoxin + 2-Oxobutanoate + CoA <=> 2 Reduced ferredoxin + Propanoyl-CoA + CO2 + 2 H+ (R01199, EC 1.2.7.1). Catalysed by pyruvate ferredoxin oxidoreductase alpha subunit: HY04AAS1_0042, HY04AAS1_1635; pyruvate ferredoxin oxidoreductase beta subunit: HY04AAS1_0041, HY04AAS1_1636; pyruvate ferredoxin oxidoreductase delta subunit: HY04AAS1_0039; pyruvate ferredoxin oxidoreductase gamma subunit: HY04AAS1_0040, HY04AAS1_1637.
* D-Fructose 1-phosphate <=> Glycerone phosphate. D-Fructose 1-phosphate <=> Glycerone phosphate + D-Glyceraldehyde (R02568, EC 4.1.2.13). Catalysed by fructose 1,6-bisphosphate aldolase/phosphatase: HY04AAS1_0607; fructose-bisphosphate aldolase / 6-deoxy-5-ketofructose 1-phosphate synthase: HY04AAS1_0176; fructose-bisphosphate aldolase / 2-amino-3,7-dideoxy-D-threo-hept-6-ulosonate synthase: HY04AAS1_1586.
* D-Fructose 1-phosphate <=> 6-Deoxy-5-ketofructose 1-phosphate. Methylglyoxal + D-Fructose 1-phosphate <=> D-Glyceraldehyde + 6-Deoxy-5-ketofructose 1-phosphate (R10050, EC 2.2.1.11). Catalysed by fructose-bisphosphate aldolase / 6-deoxy-5-ketofructose 1-phosphate synthase: HY04AAS1_0176.
* beta-D-Glucose <=> beta-D-Glucose 6-phosphate. ATP + beta-D-Glucose <=> ADP + beta-D-Glucose 6-phosphate (R01600, EC 2.7.1.2). Catalysed by glucokinase: HY04AAS1_1421.
* CTP <=> CMP. CTP + H2O <=> CMP + Diphosphate (R00515, EC 3.6.1.9). Catalysed by nucleoside triphosphate diphosphatase: HY04AAS1_0063.
* CDP <=> CMP. ATP + CMP <=> ADP + CDP (R00512, EC 2.7.4.25). Catalysed by CMP/dCMP kinase: HY04AAS1_1507.
* dCTP <=> dUTP. dCTP + H2O <=> dUTP + Ammonia (R02325, EC 3.5.4.13). Catalysed by dCTP deaminase: HY04AAS1_0561.
* dUDP <=> dUMP. ATP + dUMP <=> ADP + dUDP (R02098, EC 2.7.4.9). Catalysed by dTMP kinase: HY04AAS1_0128.
* dUTP <=> UTP. UTP + Formate <=> dUTP + CO2 + H2O (R11635, EC 1.1.98.6). Catalysed by ribonucleoside-triphosphate reductase (formate): HY04AAS1_1401.
* CTP <=> dCTP. CTP + Formate <=> dCTP + CO2 + H2O (R11636, EC 1.1.98.6). Catalysed by ribonucleoside-triphosphate reductase (formate): HY04AAS1_1401.
* L-Lysine <=> (3S)-3,6-Diaminohexanoate (R00461, EC 5.4.3.2). Catalysed by lysine 2,3-aminomutase: HY04AAS1_0099.
* L-Serine <=> 5,10-Methylenetetrahydromethanopterin. L-Serine + 5,6,7,8-Tetrahydromethanopterin <=> 5,10-Methylenetetrahydromethanopterin + Glycine + H2O (R09099, EC 2.1.2.1). Catalysed by glycine hydroxymethyltransferase: HY04AAS1_0499.
* Uroporphyrinogen I <=> Coproporphyrinogen I. Uroporphyrinogen I <=> Coproporphyrinogen I + 4 CO2 (R04972, EC 4.1.1.37). Catalysed by uroporphyrinogen decarboxylase: HY04AAS1_1200.
* Heme <=> Biliverdin. Heme + 6 Reduced ferredoxin + 3 Oxygen + 6 H+ <=> Biliverdin + Fe2+ + CO + 6 Oxidized ferredoxin + 3 H2O (R11579, EC 1.14.15.20). Catalysed by heme oxygenase (biliverdin-producing, ferredoxin): HY04AAS1_1431.
* Hydroxyproline <=> L-1-Pyrroline-3-hydroxy-5-carboxylate. Hydroxyproline + NAD+ <=> L-1-Pyrroline-3-hydroxy-5-carboxylate + NADH + H+ (R03291, EC 1.5.1.2). Catalysed by pyrroline-5-carboxylate reductase: HY04AAS1_0780.
* Hydroxyproline <=> L-1-Pyrroline-3-hydroxy-5-carboxylate. Hydroxyproline + NADP+ <=> L-1-Pyrroline-3-hydroxy-5-carboxylate + NADPH + H+ (R03293, EC 1.5.1.2). Catalysed by pyrroline-5-carboxylate reductase: HY04AAS1_0780.
* UMP <=> UTP. UTP + H2O <=> UMP + Diphosphate (R00662, EC 3.6.1.9). Catalysed by nucleoside triphosphate diphosphatase: HY04AAS1_0063.
* Thiamin diphosphate <=> Thiamin triphosphate. Thiamin diphosphate + ADP <=> Thiamin triphosphate + AMP (R11319, EC 2.7.4.3). Catalysed by adenylate kinase: HY04AAS1_0286.
* Inositol 1-phosphate <=> myo-Inositol. Inositol 1-phosphate + H2O <=> myo-Inositol + Orthophosphate (R01185, EC 3.1.3.25). Catalysed by myo-inositol-1(or 4)-monophosphatase: HY04AAS1_1036.
* Triacylated phosphatidyl-myo-inositol dimannoside <=> Triacylated phosphatidyl-myo-inositol trimannoside. GDP-D-mannose + Triacylated phosphatidyl-myo-inositol dimannoside <=> GDP + Triacylated phosphatidyl-myo-inositol trimannoside (R11994, EC 2.4.1.-). Catalysed by alpha-1,6-mannosyltransferase: HY04AAS1_0698.
* 2-Polyprenyl-6-methoxy-1,4-benzoquinone <=> 2-Polyprenyl-3-methyl-6-methoxy-1,4-benzoquinone. 2-Polyprenyl-6-methoxy-1,4-benzoquinone + S-Adenosyl-L-methionine <=> 2-Polyprenyl-3-methyl-6-methoxy-1,4-benzoquinone + S-Adenosyl-L-homocysteine (R08774). Catalysed by demethylmenaquinone methyltransferase / 2-methoxy-6-polyprenyl-1,4-benzoquinol methylase: HY04AAS1_1355.
* Links Ubiquinol and Ubiquinone. 2 Ubiquinol + Oxygen + 4 H+ <=> 2 Ubiquinone + 2 H2O + 4 H+ (R11325, EC 7.1.1.7). Catalysed by cytochrome bd ubiquinol oxidase subunit I: HY04AAS1_0467; cytochrome bd ubiquinol oxidase subunit II: HY04AAS1_0468.
* meso-2,6-Diaminoheptanedioate <=> UDP-N-acetylmuramoyl-L-alanyl-gamma-D-glutamyl-meso-2,6-diaminopimelate. ATP + UDP-N-acetylmuramoyl-L-alanyl-D-glutamate + meso-2,6-Diaminoheptanedioate <=> ADP + Orthophosphate + UDP-N-acetylmuramoyl-L-alanyl-gamma-D-glutamyl-meso-2,6-diaminopimelate (R02788, EC 6.3.2.13). Catalysed by UDP-N-acetylmuramoyl-L-alanyl-D-glutamate--2,6-diaminopimelate ligase: HY04AAS1_1481.
* UDP-N-acetylmuramoyl-L-alanyl-gamma-D-glutamyl-meso-2,6-diaminopimelate <=> UDP-N-acetylmuramoyl-L-alanyl-D-glutamyl-6-carboxy-L-lysyl-D-alanyl-D-alanine. ATP + UDP-N-acetylmuramoyl-L-alanyl-gamma-D-glutamyl-meso-2,6-diaminopimelate + D-Alanyl-D-alanine <=> ADP + Orthophosphate + UDP-N-acetylmuramoyl-L-alanyl-D-glutamyl-6-carboxy-L-lysyl-D-alanyl-D-alanine (R04617, EC 6.3.2.10). Catalysed by UDP-N-acetylmuramoyl-tripeptide--D-alanyl-D-alanine ligase: HY04AAS1_1362.
* UDP-N-acetylmuramoyl-L-alanyl-D-glutamyl-6-carboxy-L-lysyl-D-alanyl-D-alanine <=> Undecaprenyl-diphospho-N-acetylmuramoyl-L-alanyl-D-glutamyl-meso-2,6-diaminopimeloyl-D-alanyl-D-alanine. UDP-N-acetylmuramoyl-L-alanyl-D-glutamyl-6-carboxy-L-lysyl-D-alanyl-D-alanine + di-trans,poly-cis-Undecaprenyl phosphate <=> UMP + Undecaprenyl-diphospho-N-acetylmuramoyl-L-alanyl-D-glutamyl-meso-2,6-diaminopimeloyl-D-alanyl-D-alanine (R05630, EC 2.7.8.13). Catalysed by phospho-N-acetylmuramoyl-pentapeptide-transferase: HY04AAS1_1185.
* Undecaprenyl-diphospho-N-acetylmuramoyl-L-alanyl-D-glutamyl-meso-2,6-diaminopimeloyl-D-alanyl-D-alanine <=> Undecaprenyl-diphospho-N-acetylmuramoyl-(N-acetylglucosamine)-L-alanyl-D-glutamyl-meso-2,6-diaminopimeloyl-D-alanyl-D-alanine. Undecaprenyl-diphospho-N-acetylmuramoyl-L-alanyl-D-glutamyl-meso-2,6-diaminopimeloyl-D-alanyl-D-alanine + UDP-N-acetyl-alpha-D-glucosamine <=> Undecaprenyl-diphospho-N-acetylmuramoyl-(N-acetylglucosamine)-L-alanyl-D-glutamyl-meso-2,6-diaminopimeloyl-D-alanyl-D-alanine + UDP (R05032, EC 2.4.1.227). Catalysed by UDP-N-acetylglucosamine--N-acetylmuramyl-(pentapeptide) pyrophosphoryl-undecaprenol N-acetylglucosamine transferase: HY04AAS1_0213.
* UDP-glucose <=> D-Glucose 1-phosphate. UDP-glucose + H2O <=> UMP + D-Glucose 1-phosphate (R00287, EC 3.6.1.9). Catalysed by nucleoside triphosphate diphosphatase: HY04AAS1_0063.
* Nicotinate D-ribonucleotide <=> Deamino-NAD+. Deamino-NAD+ + H2O <=> AMP + Nicotinate D-ribonucleotide (R03004, EC 3.6.1.9). Catalysed by nucleoside triphosphate diphosphatase: HY04AAS1_0063.
* NAD+ <=> NADP+. ATP + NAD+ <=> ADP + NADP+ (R00104, EC 2.7.1.23). Catalysed by NAD+ kinase: HY04AAS1_1391.
* dGDP <=> dGTP. dGTP + Pyruvate <=> dGDP + Phosphoenolpyruvate (R01858, EC 2.7.1.40). Catalysed by pyruvate kinase: HY04AAS1_0582.
* dGDP <=> dGMP. ATP + dGMP <=> ADP + dGDP (R02090, EC 2.7.4.8). Catalysed by guanylate kinase: HY04AAS1_0765.
* dCDP <=> dCMP. ATP + dCMP <=> ADP + dCDP (R01665, EC 2.7.4.25). Catalysed by CMP/dCMP kinase: HY04AAS1_1507.
* L-Alanine <=> D-Alanine (R00401, EC 5.1.1.1). Catalysed by alanine racemase: HY04AAS1_1008.
* Indole <=> L-Tryptophan. L-Serine + Indole <=> L-Tryptophan + H2O (R00674, EC 4.2.1.20). Catalysed by tryptophan synthase alpha chain: HY04AAS1_1249; tryptophan synthase beta chain: HY04AAS1_0113.
* dTTP <=> dTMP. dTTP + H2O <=> dTMP + Diphosphate (R11323, EC 3.6.1.9). Catalysed by nucleoside triphosphate diphosphatase: HY04AAS1_0063.
* 7,8-Diaminononanoate <=> 8-Amino-7-(carboxyamino)nonanoate. 7,8-Diaminononanoate + CO2 <=> 8-Amino-7-(carboxyamino)nonanoate (R12933, EC 6.3.3.3). Catalysed by dethiobiotin synthetase: HY04AAS1_0517.
* Biotin <=> Biotinyl-5'-AMP. ATP + Biotin <=> Diphosphate + Biotinyl-5'-AMP (R01074, EC 6.3.4.15). Catalysed by BirA family transcriptional regulator, biotin operon repressor / biotin---[acetyl-CoA-carboxylase] ligase: HY04AAS1_0198.
* Biotinyl-5'-AMP <=> Holo-[carboxylase]. Biotinyl-5'-AMP + Apo-[carboxylase] <=> AMP + Holo-[carboxylase] (R05145, EC 6.3.4.15). Catalysed by BirA family transcriptional regulator, biotin operon repressor / biotin---[acetyl-CoA-carboxylase] ligase: HY04AAS1_0198.
* HCO3- <=> CO2. HCO3- + H+ <=> CO2 + H2O (R10092, EC 4.2.1.1). Catalysed by carbonic anhydrase: HY04AAS1_0223.
* ADP-glucose <=> D-Glucose 1-phosphate. ADP-glucose + H2O <=> AMP + D-Glucose 1-phosphate (R00951, EC 3.6.1.21). Catalysed by ADP-sugar diphosphatase: HY04AAS1_1113.
* Maltose <=> D-Glucose. Amylose + n D-Glucose <=> n Maltose (R05196, EC 2.4.1.25). Catalysed by 4-alpha-glucanotransferase: HY04AAS1_0802.
* S-Adenosyl-L-homocysteine <=> S-Inosyl-L-homocysteine. S-Adenosyl-L-homocysteine + H2O <=> S-Inosyl-L-homocysteine + Ammonia (R00193, EC 3.5.4.28). Catalysed by 5-methylthioadenosine/S-adenosylhomocysteine deaminase: HY04AAS1_0549.
* 4a-Hydroxytetrahydrobiopterin <=> Dihydrobiopterin. 4a-Hydroxytetrahydrobiopterin <=> Dihydrobiopterin + H2O (R04734, EC 4.2.1.96). Catalysed by 4a-hydroxytetrahydrobiopterin dehydratase: HY04AAS1_0796.
* O-Acetyl-L-serine <=> S-Sulfo-L-cysteine. O-Acetyl-L-serine + Thiosulfate <=> S-Sulfo-L-cysteine + Acetate (R03132, EC 2.5.1.144). Catalysed by S-sulfo-L-cysteine synthase (O-acetyl-L-serine-dependent): HY04AAS1_0231.
* (2S)-3-Sulfolactaldehyde <=> (S)-3-Sulfolactate. (2S)-3-Sulfolactaldehyde + NAD+ + H2O <=> (S)-3-Sulfolactate + NADH + H+ (R11677, EC 1.2.1.97). Catalysed by 3-sulfolactaldehyde dehydrogenase: HY04AAS1_0544.
* Reduced FMN <=> Prenylated FMNH2. Dimethylallyl phosphate + Reduced FMN <=> Prenylated FMNH2 + Orthophosphate (R11225, EC 2.5.1.129). Catalysed by flavin prenyltransferase: HY04AAS1_1506.
* Molybdoenzyme molybdenum cofactor <=> Guanylyl molybdenum cofactor. Molybdoenzyme molybdenum cofactor + GTP <=> Guanylyl molybdenum cofactor + Diphosphate (R11581, EC 2.7.7.77). Catalysed by molybdenum cofactor guanylyltransferase: HY04AAS1_0076.
* Propanoate <=> Propanoyl-CoA. ATP + Propanoate + CoA <=> AMP + Diphosphate + Propanoyl-CoA (R00925, EC 6.2.1.1). Catalysed by acetyl-CoA synthetase: HY04AAS1_0089.
* myo-Inositol 4-phosphate <=> myo-Inositol. myo-Inositol 4-phosphate + H2O <=> myo-Inositol + Orthophosphate (R01186, EC 3.1.3.25). Catalysed by myo-inositol-1(or 4)-monophosphatase: HY04AAS1_1036.
* 3,4-Dihydroxymandelaldehyde <=> 3,4-Dihydroxyphenylethyleneglycol. 3,4-Dihydroxyphenylethyleneglycol + NAD+ <=> 3,4-Dihydroxymandelaldehyde + NADH + H+ (R04880, EC 1.1.1.1). Catalysed by alcohol dehydrogenase, propanol-preferring: HY04AAS1_1631.
* 3'-Phosphoadenylyl sulfate <=> Adenylyl sulfate. 3'-Phosphoadenylyl sulfate + H2O <=> Adenylyl sulfate + Orthophosphate (R00508, EC 3.1.3.7). Catalysed by bifunctional oligoribonuclease and PAP phosphatase NrnA: HY04AAS1_1582.
* sn-Glycerol 3-phosphate <=> Glycerone phosphate. sn-Glycerol 3-phosphate + NAD+ <=> Glycerone phosphate + NADH + H+ (R00842, EC 1.1.1.94). Catalysed by glycerol-3-phosphate dehydrogenase (NAD(P)+): HY04AAS1_1158.
* sn-Glycerol 3-phosphate <=> Glycerone phosphate. sn-Glycerol 3-phosphate + NADP+ <=> Glycerone phosphate + NADPH + H+ (R00844, EC 1.1.1.94). Catalysed by glycerol-3-phosphate dehydrogenase (NAD(P)+): HY04AAS1_1158.
* sn-Glycerol 3-phosphate <=> Glycerone phosphate. sn-Glycerol 3-phosphate + FAD <=> Glycerone phosphate + FADH2 (R00848, EC 1.1.5.3). Catalysed by glycerol-3-phosphate dehydrogenase subunit C: HY04AAS1_0898.
* sn-Glycerol 3-phosphate <=> 1-Acyl-sn-glycerol 3-phosphate. Acyl phosphate + sn-Glycerol 3-phosphate <=> 1-Acyl-sn-glycerol 3-phosphate + Orthophosphate (R12241, EC 2.3.1.275). Catalysed by acyl phosphate:glycerol-3-phosphate acyltransferase: HY04AAS1_1187.
* [Glycine cleavage system H]-N6-octanoyl-L-lysine <=> Dihydrolipoylprotein (R12691). Catalysed by lipoyl synthase: HY04AAS1_1071; lipoyl synthase: HY04AAS1_0592.
* 3-(Methylthio)propanoate <=> 1,2-Dihydroxy-5-(methylthio)pent-1-en-3-one. 1,2-Dihydroxy-5-(methylthio)pent-1-en-3-one + Oxygen <=> 3-(Methylthio)propanoate + Formate + CO (R07363, EC 1.13.11.53). Catalysed by 1,2-dihydroxy-3-keto-5-methylthiopentene dioxygenase: HY04AAS1_1513.
* CDP-diacylglycerol <=> Phosphatidylglycerophosphate. CDP-diacylglycerol + sn-Glycerol 3-phosphate <=> CMP + Phosphatidylglycerophosphate (R01801, EC 2.7.8.5). Catalysed by CDP-diacylglycerol---glycerol-3-phosphate 3-phosphatidyltransferase: HY04AAS1_1593.
* Phosphatidylglycerophosphate <=> Phosphatidylglycerol. Phosphatidylglycerophosphate + H2O <=> Phosphatidylglycerol + Orthophosphate (R02029, EC 3.1.3.27). Catalysed by phosphatidylglycerophosphatase A: HY04AAS1_1170.
* CDP-diacylglycerol + Phosphatidylglycerol <=> Cardiolipin. Phosphatidylglycerol + CDP-diacylglycerol <=> Cardiolipin + CMP (R02030, EC 2.7.8.41). Catalysed by cardiolipin synthase (CMP-forming): HY04AAS1_0167.
* D-Glucose 6-phosphate <=> D-Glucose. ATP + D-Glucose <=> ADP + D-Glucose 6-phosphate (R00299, EC 2.7.1.2). Catalysed by glucokinase: HY04AAS1_1421.
* D-Glucose 6-phosphate <=> D-Fructose 6-phosphate (R00771, EC 5.3.1.9). Catalysed by glucose/mannose-6-phosphate isomerase: HY04AAS1_0162.
* D-Glucose 6-phosphate <=> 1D-myo-Inositol 3-phosphate (R07324, EC 5.5.1.4). Catalysed by myo-inositol-1-phosphate synthase: HY04AAS1_0676.
* Cys-Gly <=> Glycine + L-Cysteine. Cys-Gly + H2O <=> L-Cysteine + Glycine (R00899, EC 3.4.11.1). Catalysed by leucyl aminopeptidase: HY04AAS1_0566.
* R-S-Cysteinylglycine <=> S-Substituted L-cysteine. R-S-Cysteinylglycine + H2O <=> S-Substituted L-cysteine + Glycine (R04951, EC 3.4.11.1). Catalysed by leucyl aminopeptidase: HY04AAS1_0566.
* Tetrathionate <=> Thiosulfate. Tetrathionate + 2 e- <=> 2 Thiosulfate (R10150). Catalysed by tetrathionate reductase subunit A: HY04AAS1_0917; tetrathionate reductase subunit B: HY04AAS1_0915; tetrathionate reductase subunit C: HY04AAS1_0916.
* L-Fuculose 1-phosphate <=> Glycerone phosphate. L-Fuculose 1-phosphate <=> Glycerone phosphate + (S)-Lactaldehyde (R02262, EC 4.1.2.17). Catalysed by L-fuculose-phosphate aldolase: HY04AAS1_1037.
* Nitroalkane <=> Nitrite. Ethylnitronate + Oxygen + Reduced FMN <=> Acetaldehyde + Nitrite + FMN + H2O (R00025, EC 1.13.12.16). Catalysed by nitronate monooxygenase: HY04AAS1_0091.
* L-Asparagine <=> L-Aspartate. ATP + L-Aspartate + L-Glutamine + H2O <=> AMP + Diphosphate + L-Asparagine + L-Glutamate (R00578, EC 6.3.5.4). Catalysed by asparagine synthase (glutamine-hydrolysing): HY04AAS1_1597.
* ITP <=> IMP. ITP + H2O <=> IMP + Diphosphate (R00720, EC 3.6.1.66). Catalysed by XTP/dITP diphosphohydrolase: HY04AAS1_0843; nucleoside triphosphate diphosphatase: HY04AAS1_0063.
* ITP <=> IDP. ATP + IDP <=> ADP + ITP (R00722, EC 2.7.4.6). Catalysed by nucleoside-diphosphate kinase: HY04AAS1_0970.
* Ethanol <=> Acetaldehyde. Ethanol + NAD+ <=> Acetaldehyde + NADH + H+ (R00754, EC 1.1.1.1). Catalysed by alcohol dehydrogenase, propanol-preferring: HY04AAS1_1631.
* Acyl-[acyl-carrier protein] <=> trans-2,3-Dehydroacyl-[acyl-carrier protein]. Acyl-[acyl-carrier protein] + NADP+ <=> trans-2,3-Dehydroacyl-[acyl-carrier protein] + NADPH + H+ (R01404, EC 1.3.1.10). Catalysed by enoyl-[acyl-carrier protein] reductase I: HY04AAS1_1585.
* (R)-S-Lactoylglutathione <=> (R)-Lactate. (R)-S-Lactoylglutathione + H2O <=> Glutathione + (R)-Lactate (R01736, EC 3.1.2.6). Catalysed by hydroxyacylglutathione hydrolase: HY04AAS1_0479.
* ADP-ribose <=> alpha-D-Ribose 1-phosphate. ADP-ribose + H2O <=> alpha-D-Ribose 1-phosphate + AMP (R01885, EC 3.6.1.21). Catalysed by ADP-sugar diphosphatase: HY04AAS1_1113.
* Nicotinamide D-ribonucleotide <=> NAD+. NAD+ + H2O <=> AMP + Nicotinamide D-ribonucleotide (R00103, EC 3.6.1.9). Catalysed by nucleoside triphosphate diphosphatase: HY04AAS1_0063.
* Nicotinamide D-ribonucleotide <=> NAD+. ATP + Nicotinamide D-ribonucleotide <=> Diphosphate + NAD+ (R00137, EC 2.7.7.18). Catalysed by nicotinate-nucleotide adenylyltransferase: HY04AAS1_0420.
* Nicotinamide D-ribonucleotide <=> Nicotinate D-ribonucleotide. Nicotinamide D-ribonucleotide + H2O <=> Nicotinate D-ribonucleotide + Ammonia (R02322, EC 3.5.1.42). Catalysed by nicotinamide-nucleotide amidase: HY04AAS1_0852.
* beta-D-Fructose 6-phosphate <=> alpha-D-Glucose 6-phosphate. alpha-D-Glucose 6-phosphate <=> beta-D-Fructose 6-phosphate (R02740, EC 5.3.1.9). Catalysed by glucose/mannose-6-phosphate isomerase: HY04AAS1_0162.
* 3-Oxoacyl-[acyl-carrier protein] <=> (3R)-3-Hydroxyacyl-[acyl-carrier protein]. (3R)-3-Hydroxyacyl-[acyl-carrier protein] + NADP+ <=> 3-Oxoacyl-[acyl-carrier protein] + NADPH + H+ (R02767, EC 1.1.1.100). Catalysed by 3-oxoacyl-[acyl-carrier protein] reductase: HY04AAS1_0509.
* (3R)-3-Hydroxyacyl-[acyl-carrier protein] <=> trans-2,3-Dehydroacyl-[acyl-carrier protein]. (3R)-3-Hydroxyacyl-[acyl-carrier protein] <=> trans-2,3-Dehydroacyl-[acyl-carrier protein] + H2O (R10208, EC 4.2.1.59). Catalysed by 3-hydroxyacyl-[acyl-carrier-protein] dehydratase: HY04AAS1_0932.
* UDP-N-acetylmuramoyl-L-alanine <=> UDP-N-acetylmuramoyl-L-alanyl-D-glutamate. ATP + UDP-N-acetylmuramoyl-L-alanine + D-Glutamate <=> ADP + Orthophosphate + UDP-N-acetylmuramoyl-L-alanyl-D-glutamate (R02783, EC 6.3.2.9). Catalysed by UDP-N-acetylmuramoylalanine--D-glutamate ligase: HY04AAS1_1516.
* UDP-N-acetylmuramoyl-L-alanyl-gamma-D-glutamyl-L-lysine <=> UDPMurNAc(oyl-L-Ala-D-gamma-Glu-L-Lys-D-Ala-D-Ala). ATP + UDP-N-acetylmuramoyl-L-alanyl-gamma-D-glutamyl-L-lysine + D-Alanyl-D-alanine <=> ADP + Orthophosphate + UDPMurNAc(oyl-L-Ala-D-gamma-Glu-L-Lys-D-Ala-D-Ala) (R04573, EC 6.3.2.10). Catalysed by UDP-N-acetylmuramoyl-tripeptide--D-alanyl-D-alanine ligase: HY04AAS1_1362.
* UDPMurNAc(oyl-L-Ala-D-gamma-Glu-L-Lys-D-Ala-D-Ala) <=> MurAc(oyl-L-Ala-D-gamma-Glu-L-Lys-D-Ala-D-Ala)-diphospho-undecaprenol. UDPMurNAc(oyl-L-Ala-D-gamma-Glu-L-Lys-D-Ala-D-Ala) + di-trans,poly-cis-Undecaprenyl phosphate <=> UMP + MurAc(oyl-L-Ala-D-gamma-Glu-L-Lys-D-Ala-D-Ala)-diphospho-undecaprenol (R05629, EC 2.7.8.13). Catalysed by phospho-N-acetylmuramoyl-pentapeptide-transferase: HY04AAS1_1185.
* MurAc(oyl-L-Ala-D-gamma-Glu-L-Lys-D-Ala-D-Ala)-diphospho-undecaprenol <=> Undecaprenyl-diphospho-N-acetylmuramoyl-(N-acetylglucosamine)-L-alanyl-gamma-D-glutamyl-L-lysyl-D-alanyl-D-alanine. MurAc(oyl-L-Ala-D-gamma-Glu-L-Lys-D-Ala-D-Ala)-diphospho-undecaprenol + UDP-N-acetyl-alpha-D-glucosamine <=> Undecaprenyl-diphospho-N-acetylmuramoyl-(N-acetylglucosamine)-L-alanyl-gamma-D-glutamyl-L-lysyl-D-alanyl-D-alanine + UDP (R05662, EC 2.4.1.227). Catalysed by UDP-N-acetylglucosamine--N-acetylmuramyl-(pentapeptide) pyrophosphoryl-undecaprenol N-acetylglucosamine transferase: HY04AAS1_0213.
* XTP <=> Xanthosine 5'-phosphate. XTP + H2O <=> Xanthosine 5'-phosphate + Diphosphate (R02720, EC 3.6.1.66). Catalysed by XTP/dITP diphosphohydrolase: HY04AAS1_0843.
* Pantetheine <=> Pantetheine 4'-phosphate. ATP + Pantetheine <=> ADP + Pantetheine 4'-phosphate (R02971, EC 2.7.1.33). Catalysed by type III pantothenate kinase: HY04AAS1_0188.
* UDP-N-acetylmuramoyl-L-alanine <=> UDP-N-acetylmuramate. ATP + UDP-N-acetylmuramate + L-Alanine <=> ADP + Orthophosphate + UDP-N-acetylmuramoyl-L-alanine (R03193, EC 6.3.2.8). Catalysed by UDP-N-acetylmuramate--alanine ligase: HY04AAS1_0587.
* 2',3'-Cyclic AMP <=> 3'-AMP. 2',3'-Cyclic AMP + H2O <=> 3'-AMP (R03537, EC 3.1.4.16). Catalysed by 2',3'-cyclic-nucleotide 2'-phosphodiesterase: HY04AAS1_1462.
* 2',3'-Cyclic UMP <=> 3'-UMP. 2',3'-Cyclic UMP + H2O <=> 3'-UMP (R03538, EC 3.1.4.16). Catalysed by 2',3'-cyclic-nucleotide 2'-phosphodiesterase: HY04AAS1_1462.
* Carbamate <=> Carbamoyl phosphate. ATP + Carbamate <=> ADP + Carbamoyl phosphate (R01395, EC 6.3.5.5). Catalysed by carbamoyl-phosphate synthase large subunit: HY04AAS1_0554, HY04AAS1_1120; carbamoyl-phosphate synthase small subunit: HY04AAS1_0951.
* D-Allose 6-phosphate <=> D-Allulose 6-phosphate (R09030, EC 5.3.1.6). Catalysed by ribose 5-phosphate isomerase B: HY04AAS1_0369.
* Glutaminyl-tRNA <=> L-Glutamyl-tRNA(Gln). Glutaminyl-tRNA + L-Glutamate + Orthophosphate + ADP <=> L-Glutamyl-tRNA(Gln) + L-Glutamine + ATP + H2O (R03905, EC 6.3.5.7). Catalysed by aspartyl-tRNA(Asn)/glutamyl-tRNA(Gln) amidotransferase subunit A: HY04AAS1_1453; aspartyl-tRNA(Asn)/glutamyl-tRNA(Gln) amidotransferase subunit B: HY04AAS1_0370; aspartyl-tRNA(Asn)/glutamyl-tRNA(Gln) amidotransferase subunit C: HY04AAS1_1373.
* L-Glutamyl-tRNA(Gln) <=> L-Glutamate. ATP + L-Glutamate + tRNA(Gln) <=> AMP + Diphosphate + L-Glutamyl-tRNA(Gln) (R03651, EC 6.1.1.24). Catalysed by nondiscriminating glutamyl-tRNA synthetase: HY04AAS1_0670.
* 2',3'-Cyclic CMP <=> 3'-CMP. 2',3'-Cyclic CMP + H2O <=> 3'-CMP (R03929, EC 3.1.4.16). Catalysed by 2',3'-cyclic-nucleotide 2'-phosphodiesterase: HY04AAS1_1462.
* Selenohomocysteine <=> L-Selenomethionine. Selenohomocysteine + 5-Methyltetrahydropteroyltri-L-glutamate <=> L-Selenomethionine + Tetrahydropteroyltri-L-glutamate (R09365, EC 2.1.1.14). Catalysed by 5-methyltetrahydropteroyltriglutamate--homocysteine methyltransferase: HY04AAS1_1502.
* L-Selenomethionine <=> Selenomethionyl-tRNA(Met). ATP + L-Selenomethionine + tRNA(Met) <=> AMP + Diphosphate + Selenomethionyl-tRNA(Met) (R04773, EC 6.1.1.10). Catalysed by methionyl-tRNA synthetase: HY04AAS1_0359.
* 2',3'-Cyclic GMP <=> Guanosine 3'-phosphate. 2',3'-Cyclic GMP + H2O <=> Guanosine 3'-phosphate (R05135, EC 3.1.4.16). Catalysed by 2',3'-cyclic-nucleotide 2'-phosphodiesterase: HY04AAS1_1462.
* trans-3-Chloroallyl aldehyde <=> trans-3-Chloro-2-propene-1-ol. trans-3-Chloro-2-propene-1-ol + NAD+ <=> trans-3-Chloroallyl aldehyde + NADH + H+ (R05233, EC 1.1.1.1). Catalysed by alcohol dehydrogenase, propanol-preferring: HY04AAS1_1631.
* cis-3-Chloroallyl aldehyde <=> cis-3-Chloro-2-propene-1-ol. cis-3-Chloro-2-propene-1-ol + NAD+ <=> cis-3-Chloroallyl aldehyde + NADH + H+ (R05234, EC 1.1.1.1). Catalysed by alcohol dehydrogenase, propanol-preferring: HY04AAS1_1631.
* cis-2-Chloro-4-carboxymethylenebut-2-en-1,4-olide <=> 2-Chloromaleylacetate. cis-2-Chloro-4-carboxymethylenebut-2-en-1,4-olide + H2O <=> 2-Chloromaleylacetate (R05511, EC 3.1.1.45). Catalysed by carboxymethylenebutenolidase: HY04AAS1_1199.
* (R)-Lipoate <=> Lipoyl-AMP. ATP + (R)-Lipoate <=> Diphosphate + Lipoyl-AMP (R07770, EC 6.3.1.20). Catalysed by lipoate---protein ligase: HY04AAS1_0931, HY04AAS1_1549.
* 4-Fluoromuconolactone <=> 2-Maleylacetate. 4-Fluoromuconolactone + H2O <=> 2-Maleylacetate + Hydrofluoric acid (R08121, EC 3.1.1.45). Catalysed by carboxymethylenebutenolidase: HY04AAS1_1199.
* (S)-2-Aminobutanoate <=> 2-Oxobutanoate. (S)-2-Aminobutanoate + 2-Oxoglutarate <=> 2-Oxobutanoate + L-Glutamate (R10991, EC 2.6.1.42). Catalysed by branched-chain amino acid aminotransferase: HY04AAS1_1366.
* (R)-Lipoate <=> Enzyme N6-(lipoyl)lysine. ATP + (R)-Lipoate + [Lipoyl-carrier protein]-L-lysine <=> Protein N6-(lipoyl)lysine + AMP + Diphosphate (R11143, EC 6.3.1.20). Catalysed by lipoate---protein ligase: HY04AAS1_0931, HY04AAS1_1549.
* Acyl-[acyl-carrier protein] <=> Acyl phosphate. Acyl-[acyl-carrier protein] + Orthophosphate <=> Acyl phosphate + Acyl-carrier protein (R12240, EC 2.3.1.274). Catalysed by phosphate acyltransferase: HY04AAS1_0234.
* (R)-Lipoate <=> Lipoylprotein. ATP + (R)-Lipoate + Glycine cleavage system H <=> Lipoylprotein + AMP + Diphosphate (R12433, EC 6.3.1.20). Catalysed by lipoate---protein ligase: HY04AAS1_0931, HY04AAS1_1549.
* Dihydrolipoate <=> Dihydrolipoyl-AMP. ATP + Dihydrolipoate <=> Dihydrolipoyl-AMP + Diphosphate (R12434). Catalysed by lipoate---protein ligase: HY04AAS1_0931, HY04AAS1_1549.
* Acyl-[acyl-carrier protein] + Malonyl-[acyl-carrier protein] <=> 3-Oxoacyl-[acyl-carrier protein] + CO2 + Acyl-carrier protein (R02768, EC 2.3.1.179). Catalysed by 3-oxoacyl-[acyl-carrier-protein] synthase II: HY04AAS1_0511.

[Other genes on the map]
* HY04AAS1_0823: Cytochrome-c oxidase [K00404; EC 7.1.1.9]
* HY04AAS1_0822: cytochrome C oxidase mono-heme subunit/FixO [K00405]
* HY04AAS1_0466: Rieske (2Fe-2S) domain protein [K00411; EC 7.1.1.8]
* HY04AAS1_1533: ubiquinol-cytochrome c reductase, iron-sulfur subunit [K00411; EC 7.1.1.8]
* HY04AAS1_1534: Cytochrome b/b6 domain [K00412]
* HY04AAS1_1535: ubiquinol-cytochrome c reductase cytochrome c1 subunit [K00413]
* HY04AAS1_1374: ATPase, P-type (transporting), HAD superfamily, subfamily IC [K01535; EC 7.1.2.1]
* HY04AAS1_0877: ATP synthase F0, A subunit [K02108]
* HY04AAS1_1016: ATP synthase F0 subunit b [K02109]
* HY04AAS1_1017: H+transporting two-sector ATPase B/B' subunit [K02109]
* HY04AAS1_0879: ATP synthase F0, C subunit [K02110]
* HY04AAS1_1014: ATP synthase F1, alpha subunit [K02111; EC 7.1.2.2, 7.2.2.1]
* HY04AAS1_1021: ATP synthase F1, beta subunit [K02112; EC 7.1.2.2, 7.2.2.1]
* HY04AAS1_1015: ATP synthase F1, delta subunit [K02113]
* HY04AAS1_1087: ATP synthase F1, epsilon subunit [K02114]
* HY04AAS1_1557: ATP synthase F1, gamma subunit [K02115]
* HY04AAS1_1067: glycosyl transferase family 9 [K02843; EC 2.4.99.24]
* HY04AAS1_0853: Peptidoglycan glycosyltransferase [K03587; EC 3.4.16.4]
* HY04AAS1_0444: penicillin-binding protein, 1A family [K05366; EC 2.4.99.28, 3.4.16.4]
* HY04AAS1_0378: penicillin-binding protein 2 [K05515; EC 3.4.16.4]
* HY04AAS1_1324: TQO small subunit DoxD [K05908; EC 1.8.5.2]
* HY04AAS1_1111: peptidase S11 D-alanyl-D-alanine carboxypeptidase 1 [K07258; EC 3.4.16.4]
* HY04AAS1_0318: cytochrome c class I [K08738]
* HY04AAS1_1163: cytochrome c class I [K08738]

The pathway described above: Metabolic pathways - Hydrogenobaculum sp. Y04AAS1
KEGG pathway hya01100

[Modules complete in this genome]
* Lysine biosynthesis, DAP aminotransferase pathway, aspartate => lysine (M00527)
* Valine/isoleucine biosynthesis, pyruvate => valine / 2-oxobutanoate => isoleucine (M00019)
* Tryptophan biosynthesis, chorismate => tryptophan (M00023)
* Ornithine biosynthesis, glutamate => ornithine (M00028)
* De novo purine biosynthesis, PRPP + glutamine => IMP (M00048)
* Adenine ribonucleotide biosynthesis, IMP => ADP,ATP (M00049)
* Guanine ribonucleotide biosynthesis, IMP => GDP,GTP (M00050)
* Pyrimidine ribonucleotide biosynthesis, UMP => UDP/UTP,CDP/CTP (M00052)
* Deoxyribonucleotide biosynthesis, ADP/GDP/CDP/UDP => dATP/dGTP/dCTP/dUTP (M00053)
* beta-Oxidation, acyl-CoA synthesis (M00086)
* CMP-KDO biosynthesis, ribulose-5P => CMP-KDO (M00063)
* NADH:quinone oxidoreductase, prokaryotes (M00144)
* Glycolysis, core module involving three-carbon compounds (M00002)
* Pentose phosphate pathway (Pentose phosphate cycle) (M00004)
* PRPP biosynthesis, ribose-5P => PRPP (M00005)
* Pentose phosphate pathway, oxidative phase, glucose-6P => ribulose-5P (M00006)
* NAD biosynthesis, aspartate => quinolinate => NAD (M00115)
* Pentose phosphate pathway, non-oxidative phase, fructose-6P => ribose-5P (M00007)
* Proline biosynthesis, glutamate => proline (M00015)
* Threonine biosynthesis, aspartate => homoserine => threonine (M00018)
* Coenzyme A biosynthesis, pantothenate => CoA (M00120)
* Biotin biosynthesis, pimeloyl-ACP/CoA => biotin (M00123)
* Reductive citrate cycle (Arnon-Buchanan cycle) (M00173)
* Cytochrome bc1 complex respiratory unit (M00151)
* Pimeloyl-ACP biosynthesis, BioC-BioH pathway, malonyl-ACP => pimeloyl-ACP (M00572)
* F-type ATPase, prokaryotes and chloroplasts (M00157)
* Biotin biosynthesis, BioW pathway, pimelate => pimeloyl-CoA => biotin (M00577)
* Leucine biosynthesis, 2-oxoisovalerate => 2-oxoisocaproate (M00432)
* Fatty acid biosynthesis, initiation (M00082)
* Fatty acid biosynthesis, elongation (M00083)
* Pyruvate oxidation, pyruvate => acetyl-CoA (M00307)
* Arginine biosynthesis, ornithine => arginine (M00844)
* dTDP-L-Rha biosynthesis, Glc-1P => dTDP-L-Rha (M00793)
* Pyrimidine deoxyribonucleotide biosynthesis, UDP => dTTP (M00938)
* PreQ1 biosynthesis, GTP => 7-Aminomethyl-7-deazaguanine (M00988)
* UDP-GlcA/GalA biosynthesis, UDP-Glc => UDP-GlcA => UDP-GalA (M00999)

[Related pathways]
* Glycolysis / Gluconeogenesis; Citrate cycle (TCA cycle); Pentose phosphate pathway; Pentose and glucuronate interconversions; Fructose and mannose metabolism; Galactose metabolism; Ascorbate and aldarate metabolism; Fatty acid biosynthesis; Fatty acid degradation; Ubiquinone and other terpenoid-quinone biosynthesis; Oxidative phosphorylation; Arginine biosynthesis; Purine metabolism; Pyrimidine metabolism; Alanine, aspartate and glutamate metabolism; Glycine, serine and threonine metabolism; Monobactam biosynthesis; Cysteine and methionine metabolism; Valine, leucine and isoleucine degradation; Valine, leucine and isoleucine biosynthesis; Lysine biosynthesis; Lysine degradation; Arginine and proline metabolism; Carbapenem biosynthesis; Histidine metabolism; Tyrosine metabolism; Phenylalanine metabolism; Chlorocyclohexane and chlorobenzene degradation; Fluorobenzoate degradation; Phenylalanine, tyrosine and tryptophan biosynthesis; Novobiocin biosynthesis; beta-Alanine metabolism; Selenocompound metabolism; D-Amino acid metabolism; Glutathione metabolism; Starch and sucrose metabolism; Amino sugar and nucleotide sugar metabolism; Streptomycin biosynthesis; Polyketide sugar unit biosynthesis; Acarbose and validamycin biosynthesis; Lipopolysaccharide biosynthesis; O-Antigen nucleotide sugar biosynthesis; Peptidoglycan biosynthesis; Teichoic acid biosynthesis; Glycerolipid metabolism; Inositol phosphate metabolism; Glycerophospholipid metabolism; Pyruvate metabolism; Toluene degradation; Chloroalkane and chloroalkene degradation; Naphthalene degradation; Aminobenzoate degradation; Glyoxylate and dicarboxylate metabolism; Nitrotoluene degradation; Propanoate metabolism; Butanoate metabolism; C5-Branched dibasic acid metabolism; One carbon pool by folate; Methane metabolism; Carbon fixation by Calvin cycle; Other carbon fixation pathways; Thiamine metabolism; Riboflavin metabolism; Vitamin B6 metabolism; Nicotinate and nicotinamide metabolism; Pantothenate and CoA biosynthesis; Biotin metabolism; Lipoic acid metabolism; Folate biosynthesis; Porphyrin metabolism; Terpenoid backbone biosynthesis; Nitrogen metabolism; Sulfur metabolism; Biosynthesis of various plant secondary metabolites
